GCA_000026225.1 (dienerlab/2026_strain_course): 2,5-dichlorotoluene degradation
Organism: an organism or community that the file does not name
11 reactions and 1 gene.

1. 2-Chloro-2,5-dihydro-5-oxofuran-2-acetate lyase (decyclizing) (rxn02970_c0), EC 5.5.1.7
   2-Chloro-5-oxo-2,5-dihydrofuran-2-acetate ⇌ H+ + 3-Chloro-cis,cis-muconate  (cytosol)
   Genes: CU928158_2_1388

2. rxn06910 (rxn06910_c0), EC 5.5.1.7
   3-Chloro-cis,cis-muconate ⇌ 4-Carboxymethylenebut-2-en-4-olide + Cl-  (cytosol)
   Genes: CU928158_2_1388

3. rxn03693 (rxn03693_c0), EC 5.5.1.7
   Cl- + trans-2-Chlorodienelactone ⇌ 2,5-Dichloro-cis,cis-muconate  (cytosol)
   Genes: CU928158_2_1388

4. 2-chloro-2,5-dihydro-5-oxofuran-2-acetate lyase (rxn04649_c0), EC 5.5.1.7
   2,3,5-Trichloro-cis,cis-muconate ⇌ Cl- + 2,5-Dichloro-carboxymethylenebut-2-en-4-olide  (cytosol)
   Genes: CU928158_2_1388

5. 2-chloro-2,5-dihydro-5-oxofuran-2-acetate lyase (decyclizing) (rxn07169_c0), EC 5.5.1.7
   2-Chloro-cis,cis-muconate ⇌ Cl- + trans-4-Carboxymethylenebut-2-en-4-olide  (cytosol)
   Genes: CU928158_2_1388

6. 2,3,5-trichlorodienelactone lyase (decyclizing) (rxn15997_c0), EC 5.5.1.7
   Tetrachloro-cis,cis-muconate ⇌ Cl- + 2,3,5-Trichlorodienelactone  (cytosol)
   Genes: CU928158_2_1388

7. chloromuconate cycloisomerase (rxn16079_c0), EC 5.5.1.7
   3,5-Dichloro-2-methylmuconolactone ⇌ H+ + Cl- + 3-Chloro-2-methyldienelactone  (cytosol)
   Genes: CU928158_2_1388

8. chloromuconate cycloisomerase (rxn16083_c0), EC 5.5.1.7
   3,5-Dichloro-2-methylmuconate ⇌ Cl- + 2-Chloro-5-methyl-cis-dienelactone  (cytosol)
   Genes: CU928158_2_1388

9. 4-Methylmuconolactone lyase (decyclizing) (rxn03612_c0), EC 5.5.1.1
   4-Methylmuconolactone ⇌ H+ + 3-Methyl-cis,cis-muconate  (cytosol)
   Genes: CU928158_2_1388

10. 5-fluoromuconolactone lyase (decyclizing) (rxn07907_c0), EC 5.5.1.7
   H+ + 2-Fluoro-cis,cis-muconate → 5-Fluoromuconolactone  (cytosol)
   Genes: CU928158_2_1388

11. chloromuconate chloromuconate (rxn16077_c0), EC 5.5.1.7
   H+ + 3,5-Dichloro-2-methylmuconate ⇌ 3,5-Dichloro-2-methylmuconolactone  (cytosol)
   Genes: CU928158_2_1388